Organism: Saccharomyces cerevisiae
Category: Metabolite Pathway / Metabolic

Description:
The biosynthesis of cardiolipin (CL) begins in the endoplasmic reticulum. Glycerone phosphate interacts with an NADPH resulting in the release of NADP and glycerol 3-phosphate. Glycerol 3-phosphate reacts with glycerol-3-phosphate O-acyltransferase resulting in the release of 1-acyl-sn-glycerol 3-phosphate (lysophosphatidic acid or LysoPA). The resulting compound reacts with an acyl-CoA via lysophosphatidate acyltransferase, resulting in the release of a phosphatidic acid (PA or 1,2-diacyl-sn-glycerol 3-phosphate). Phosphatidic acid is transported to the mitochondrial outer membrane. Once in, it gets transported into the mitochondrial inner membrane. The phosphatidic acid reacts with cytidine triphosphate through a phosphatidate cytidyltransferase resulting in the release of a CDP-diacylglycerol (CDP-DG). The resulting compound reacts with a glycerol 3-phosphate through a CDP-diacylglycerol-glycerol-3-phosphate 3-phosphatidyltransferase resulting in the release of cytidine monophosphate and phosphatidylglycerophosphate (PGP). PGP reacts with phosphatidylglycerophosphatase GEP4 resulting in the release of phosphatidylglycerol (PG). PG reacts with a CDP-DG through a cardiolipin synthase resulting in the release of CL and cytidine monophosphate. Cardiolipin remodelling begins with the removal of an acyl chain to form 1-monolysocardiolipin (1-MLCL) via the lipase Cld1p. This is followed by the enzyme Taz1p transferring an acyl chain from a phospholipid (e.g. phosphatidylcholine) to reform cardiolipin.

Reactions:
1. Hydrogen Ion + Glycerone phosphate + NADPH => NADP + Glycerol 3-phosphate
2. (2E)-Hexadecenoyl-CoA + Glycerol 3-phosphate => Coenzyme A + 1-palmitoylglycerol 3-phosphate; catalysed by Glycerol-3-phosphate O-acyltransferase (GPT2, SCT1)
3. Palmityl-CoA + 1-palmitoylglycerol 3-phosphate => Coenzyme A + PA(14:1(9Z)/14:1(9Z)); catalysed by oleoyl-CoA: lysophosphatidate acyltransferase (LOA1, ALE1, TGL4, SLC1, TGL5)
4. Transport: PA(14:1(9Z)/14:1(9Z)) [Mitochondrial Outer Membrane] => PA(14:1(9Z)/14:1(9Z)) [Inner Membrane]; transporter: Ups1/Mdm35p heterodimer (UPS1, MDM35)
5. Transport: PA(14:1(9Z)/14:1(9Z)) [Endoplasmic Reticulum] => PA(14:1(9Z)/14:1(9Z)) [Mitochondrial Outer Membrane]; transporter: ERMES COMPLEX (MMM1, MDM12, MDM10, MDM34)
6. Cytidine triphosphate + Hydrogen Ion + PA(14:1(9Z)/14:1(9Z)) => CDP-DG(14:1(9Z)/14:1(9Z)) + Pyrophosphate; catalysed by Phosphatidate cytidylyltransferase (CDS1, TAM41); EC 2.7.7.41
7. CDP-DG(14:1(9Z)/14:1(9Z)) + Glycerol 3-phosphate => Cytidine monophosphate + PGP(16:0/16:0) + Hydrogen Ion; catalysed by CDP-diacylglycerol--glycerol-3-phosphate 3-phosphatidyltransferase (PGS1); EC 2.7.8.5
8. Water + PGP(16:0/16:0) => PG(16:0/16:0) + Phosphate; catalysed by Phosphatidylglycerophosphatase GEP4, mitochondrial (GEP4); EC 3.1.3.27
9. PG(16:0/16:0) + CDP-DG(20:1(13Z)/24:1(11Z)) => Cytidine monophosphate + Hydrogen Ion + CL(14:1(9Z)/14:1(9Z)/20:1(13Z)/24:1(11Z)); catalysed by Cardiolipin synthase (CMP-forming) (CRD1); EC 2.7.8.41
10. CL(14:1(9Z)/14:1(9Z)/20:1(13Z)/24:1(11Z)) => CL(14:1(9Z)/14:1(9Z)/20:1(13Z)/24:1(11Z)) (the change is not specified)
11. CL(14:1(9Z)/14:1(9Z)/20:1(13Z)/24:1(11Z)) => 1-MLCL(0:0/16:0/16:0/16:0); catalysed by lipase Cldp1 (CENPK1137D_3078)
12. 1-MLCL(0:0/16:0/16:0/16:0) => 2-MLCL(16:0/16:0/16:0/0:0)
13. 2-MLCL(16:0/16:0/16:0/0:0) => 2-MLCL(16:0/16:0/16:0/0:0) (the change is not specified)
14. 2-MLCL(16:0/16:0/16:0/0:0) => CL(14:1(9Z)/14:1(9Z)/20:1(13Z)/24:1(11Z)); catalysed by transacylase Taz1p (CENPK1137D_1833)

Proteins:
Glycerol-3-phosphate O-acyltransferase 2 (GPT2, P36148); Glycerol-3-phosphate O-acyltransferase 1 (SCT1, P32784); acyl-CoA:lyso-phospholipid acyltransferase (ALE1, Q08548); Probable 1-acyl-sn-glycerol-3-phosphate acyltransferase (SLC1, P33333); Lipase 4 (TGL4, P36165); Lysophosphatidic acid:oleoyl-CoA acyltransferase 1 (LOA1, Q06508); Lipase 5 (TGL5, Q12043); CDP-diacylglycerol--glycerol-3-phosphate 3-phosphatidyltransferase (PGS1, P25578); Phosphatidate cytidylyltransferase, mitochondrial (TAM41, P53230); Phosphatidylglycerophosphatase GEP4, mitochondrial (GEP4, P38812); Protein UPS1, mitochondrial (UPS1, Q05776); Mitochondrial distribution and morphology protein 34 (MDM34, P53083); Phosphatidate cytidylyltransferase (CDS1, P38221); Mitochondrial distribution and morphology protein 35 (MDM35, O60200); Maintenance of mitochondrial morphology protein 1 (MMM1, P41800); Mitochondrial distribution and morphology protein 10 (MDM10, P18409); Mitochondrial distribution and morphology protein 12 (MDM12, Q92328); Cardiolipin synthase (CMP-forming) (CRD1, Q07560); lipase Cldp1 (CENPK1137D_3078, N1P9W4); transacylase Taz1p (CENPK1137D_1833, N1NWI7)

Metabolites:
(2E)-Hexadecenoyl-CoA; 1-MLCL(0:0/16:0/16:0/16:0); 1-palmitoylglycerol 3-phosphate; 2-MLCL(16:0/16:0/16:0/0:0); CDP-DG(14:1(9Z)/14:1(9Z)); CDP-DG(20:1(13Z)/24:1(11Z)); CL(14:1(9Z)/14:1(9Z)/20:1(13Z)/24:1(11Z)); Coenzyme A; Cytidine monophosphate; Cytidine triphosphate; Glycerol 3-phosphate; Glycerone phosphate; Hydrogen Ion; NADP; NADPH; PA(14:1(9Z)/14:1(9Z)); PG(16:0/16:0); PGP(16:0/16:0); Palmityl-CoA; Phosphate; Pyrophosphate; Water

References:
PMID 8196651, PMID 7961476, PMID 15210723, PMID 7476212, PMID 8789261, PMID 9169874, PMID 11544256, PMID 8196765, PMID 24374639, PMID 7608137, PMID 1332308, PMID 8972579, PMID 8203164

Pathway: Cardiolipin Biosynthesis CL(14:1(9Z)/14:1(9Z)/20:1(13Z)/24:1(11Z)) (SMP0009843, PW010701)